EMBL GEMs Rodentibacter heylii 1998236014: Histidine metabolism
Organism: Rodentibacter heylii 1998236014
10 reactions and 10 genes.
The model file names no subsystems; reactions are grouped by the subsystem or pathway that their identifiers have in BiGG, VMH, KEGG or MetaCyc, so a group may be only a fragment of its pathway.

- ATP + Alpha-D-Ribose 5-phosphate ⇌ AMP + H+ + 5-Phospho-alpha-D-ribose 1-diphosphate in the cytosol. Phosphoribosylpyrophosphate synthetase (EC 2.7.6.1), encoded by WP_077462795.1.
- ATP + 5-Phospho-alpha-D-ribose 1-diphosphate → Diphosphate + 1-(5-Phosphoribosyl)-ATP in the cytosol. ATP phosphoribosyltransferase (EC 2.4.2.17), encoded by WP_077462579.1.
- H2O + 1-(5-Phosphoribosyl)-ATP → H+ + Diphosphate + 1-(5-Phosphoribosyl)-AMP in the cytosol. Phosphoribosyl-ATP pyrophosphatase (EC 3.6.1.31), encoded by WP_077462588.1.
- H2O + 1-(5-Phosphoribosyl)-AMP → 1-(5-Phosphoribosyl)-5-[(5-phosphoribosylamino)methylideneamino]imidazole-4-carboxamide in the cytosol. Phosphoribosyl-AMP cyclohydrolase (EC 3.5.4.19), encoded by WP_077462588.1.
- 1-(5-Phosphoribosyl)-5-[(5-phosphoribosylamino)methylideneamino]imidazole-4-carboxamide ⇌ 5-[(5-phospho-1-deoxyribulos-1-ylamino)methylideneamino]-1-(5-phosphoribosyl)imidazole-4-carboxamide in the cytosol. 1-(5-phosphoribosyl)-5-[(5-phosphoribosylamino)methylideneamino)imidazole-4-carboxamide isomerase (EC 5.3.1.16), encoded by WP_077462306.1 or WP_077462586.1.
- L-Glutamine + 5-[(5-phospho-1-deoxyribulos-1-ylamino)methylideneamino]-1-(5-phosphoribosyl)imidazole-4-carboxamide → 5-Amino-1-(5-Phospho-D-ribosyl)imidazole-4-carboxamide + D-erythro-1-(Imidazol-4-yl)glycerol 3-phosphate + L-Glutamate + H+ in the cytosol. Imidazole-glycerol-3-phosphate synthase (EC 4.1.3.-), encoded by WP_077462587.1 and WP_077462599.1.
- D-erythro-1-(Imidazol-4-yl)glycerol 3-phosphate → H2O + 3-(Imidazol-4-yl)-2-oxopropyl phosphate in the cytosol. Imidazoleglycerol-phosphate dehydratase (EC 4.2.1.19), encoded by WP_077462583.1.
- L-Glutamate + 3-(Imidazol-4-yl)-2-oxopropyl phosphate → 2-Oxoglutarate + L-Histidinol phosphate in the cytosol. Histidinol-phosphate transaminase (EC 2.6.1.9), encoded by WP_077462582.1.
- H2O + L-Histidinol phosphate → L-Histidinol + Phosphate in the cytosol. Histidinol-phosphatase (EC 3.1.3.15), encoded by WP_077462583.1.
- H2O + L-Histidinol + 2 Nicotinamide adenine dinucleotide → 3 H+ + L-Histidine + 2 Nicotinamide adenine dinucleotide - reduced in the cytosol. Histidinol dehydrogenase (EC 1.1.1.23), encoded by WP_077462580.1.

Genes: WP_077462579.1, WP_077462580.1, WP_077462583.1, WP_077462582.1, WP_077462587.1, WP_077462599.1, WP_077462588.1, WP_077462306.1, WP_077462586.1, WP_077462795.1